Glutamate metabolism in Streptococcus constellatus subsp. pharyngis SK1060
Subsystem of AGORA 1.03 Streptococcus constellatus subsp. pharyngis SK1060, a genome-scale metabolic model of Streptococcus constellatus subsp. pharyngis SK1060. It holds 4 reactions and 4 genes.

1. glutamate racemase, EC 5.1.1.3
   D-Glutamate <=> L-glutamate(1-)  (cytosol)
   Genes: 1035184.3.peg.1288 or 1035184.3.peg.1289

2. Glutamine Synthetase, EC 6.3.1.2
   ATP + L-glutamate(1-) + Ammonium => ADP + L-glutamine + proton + hydrogenphosphate  (cytosol)
   Genes: 1035184.3.peg.1592

3. glutamate dehydrogenase (NADP), EC 1.4.1.13, 1.4.1.3, 1.4.1.4
   L-glutamate(1-) + Water + Nicotinamide adenine dinucleotide phosphate <=> 2-Oxoglutarate + proton + Nicotinamide adenine dinucleotide phosphate - reduced + Ammonium  (cytosol)
   Genes: 1035184.3.peg.2389

4. 1-pyrroline-5-carboxylate dehydrogenase, EC 1.2.1.88, 1.5.1.12
   1-Pyrroline-5-carboxylate + 2 Water + Nicotinamide adenine dinucleotide => L-glutamate(1-) + proton + Nicotinamide adenine dinucleotide - reduced  (cytosol)